Glyoxylate and dicarboxylate metabolism in Enterococcus faecalis T10
Subsystem of AGORA2 Enterococcus faecalis T10, a genome-scale metabolic model of Enterococcus faecalis T10, version 2.01. It holds 3 reactions and 2 genes.

1. Phosphoglycolate Phosphatase, EC 3.1.3.18
   2-phosphonatoglycolate(3-) + H2O -> glycolate + phosphate  (cytosol)
   Genes: WMW_RS15000

2. tartronate semialdehyde reductase irreversible
   2-Hydroxy-3-oxopropanoate + H+ + NADH -> D-glycerate + NAD+  (cytosol)
   Genes: WMW_RS14755

3. tartronate semialdehyde reductase, NADP, EC 1.1.1.60
   2-Hydroxy-3-oxopropanoate + H+ + NADPH <-> D-glycerate + NADP+  (cytosol)
   Genes: WMW_RS14755

Genes: WMW_RS15000, WMW_RS14755